Galactose metabolism in Lactobacillus crispatus MV 3A US
Subsystem of AGORA2 Lactobacillus crispatus MV 3A US, a genome-scale metabolic model of Lactobacillus crispatus MV 3A US, version 2.01. It holds 8 reactions and 17 genes.
Reactions are grouped by the subsystem they have in other AGORA2 strains.

1. 3-Ketolactose galactohydrolase
   3-Ketolactose + H2O ⇌ 3-Keto-beta-D-galactose + beta D-glucose  (cytoplasm)
   Genes: HMPREF0508_RS05240 or WP_005719548.1 or WP_005721948.1 or WP_005719549.1

2. b-galactosidase, EC 3.2.1.23
   H2O + Lactose → D-Galactose + D-glucose  (cytoplasm)
   Genes: HMPREF0508_RS05255 or HMPREF0508_RS05240 or WP_005719548.1 or WP_005721948.1 or WP_005719549.1 or HMPREF0508_RS05260 or WP_005719549.1 or WP_005721948.1 or WP_005719548.1 or HMPREF0508_RS05240

3. Galactokinase, EC 2.7.1.6
   ATP + D-Galactose → ADP + D-galactopyranose 1-phosphate + H+  (cytoplasm)
   Genes: WP_005719544.1 or HMPREF0508_RS05235

4. Galactose-1-Phosphate Uridylyltransferase, EC 2.7.7.10, 2.7.7.64
   D-galactopyranose 1-phosphate + H+ + UTP ⇌ Diphosphate + UDP-D-galactose(2-)  (cytoplasm)
   Genes: WP_005720097.1 or HMPREF0508_RS07070 or WP_005725022.1 or HMPREF0508_RS05230 or HMPREF0508_RS02105

5. UDPglucose 4-Epimerase, EC 5.1.3.2
   UDPglucose ⇌ UDP-D-galactose(2-)  (cytoplasm)
   Genes: HMPREF0508_RS05265

6. UDPglucose-Hexose-1-Phosphate Uridylyltransferase, EC 2.7.7.12
   D-galactopyranose 1-phosphate + UDPglucose ⇌ D-Glucose 1-phosphate + UDP-D-galactose(2-)  (cytoplasm)

7. UTP-Glucose-1-Phosphate Uridylyltransferase, EC 2.7.7.9
   D-Glucose 1-phosphate + H+ + UTP ⇌ Diphosphate + UDPglucose  (cytoplasm)
   Genes: WP_005725310.1 or HMPREF0508_RS07240

8. 1,4-Lactone hydroxyacylhydrolase
   1,4-Lactone + H2O ⇌ 4-Hydroxyacid + H+  (cytoplasm)
   Genes: pth

Genes: WP_005719544.1, HMPREF0508_RS05235, WP_005720097.1, HMPREF0508_RS07070, WP_005725022.1, HMPREF0508_RS05230, HMPREF0508_RS02105, WP_005725310.1, HMPREF0508_RS07240, HMPREF0508_RS05240, WP_005719548.1, WP_005721948.1, WP_005719549.1, HMPREF0508_RS05255, HMPREF0508_RS05260, pth, HMPREF0508_RS05265